Path2Models BMID000000140934: Valine, leucine and isoleucine degradation
Organism: Robiginitalea biformata (strain ATCC BAA-864 / HTCC2501 / KCTC 12146)
23 reactions and 24 genes.
The model assigns no subsystems; reactions are grouped by the KEGG pathway of their KEGG reaction, so a group may be only a fragment of its pathway. Arrows are two-way because the pipeline did not curate directions.

1. succinyl-CoA:acetoacetate CoA-transferase, EC 2.8.3.5
   acetoacetate + succinyl-CoA(5-) <-> acetoacetyl-CoA(4-) + succinate(2-)  (intracellular)
   Genes: RB2501_06415 or RB2501_06425
   KEGG R00410

2. Acetyl-CoA:acetyl-CoA C-acetyltransferase, EC 2.3.1.16, 2.3.1.9
   CoA + acetoacetyl-CoA(4-) <-> 2 acetyl-CoA(4-)  (intracellular)
   Genes: RB2501_12989
   KEGG R00238

3. (S)-3-hydroxy-3-methylglutaryl-CoA acetoacetate-lyase (acetyl-CoA-forming), EC 4.1.3.4
   acetoacetate + acetyl-CoA(4-) <-> (3S)-3-hydroxy-3-methylglutaryl-CoA(5-)  (intracellular)
   Genes: RB2501_11347
   KEGG R01360

4. (S)-3-Hydroxy-3-methylglutaryl-CoA hydro-lyase (trans-3-methylglutaconyl-CoA-forming), EC 4.2.1.18
   H2O + 3-methylglutaconyl-CoA <-> (3S)-3-hydroxy-3-methylglutaryl-CoA(5-)  (intracellular)
   Genes: RB2501_07455
   KEGG R02085

5. acetyl-CoA:propanoyl-CoA 2-C-acetyltransferase, EC 2.3.1.16, 2.3.1.9
   CoA + 2-methylacetoacetyl-CoA(4-) <-> acetyl-CoA(4-) + propionyl-CoA(4-)  (intracellular)
   Genes: RB2501_00421
   KEGG R00927

6. Propanoyl-CoA:carbon-dioxide ligase (ADP-forming), EC 6.4.1.3
   H(+) + (S)-methylmalonyl-CoA(5-) + ADP + phosphate <-> ATP + bicarbonate + propionyl-CoA(4-)  (intracellular)
   Genes: RB2501_01575
   KEGG R01859

7. R07600, EC 1.2.4.4
   H(+) + [Dihydrolipoyllysine-residue (2-methylpropanoyl)transferase] S-(2-methylpropanoyl)dihydrolipoyllysine + Thiamine diphosphate <-> 2-Methyl-1-hydroxypropyl-TPP + Enzyme N6-(lipoyl)lysine  (intracellular)
   Genes: RB2501_14694
   KEGG R07600

8. R07599, EC 1.2.4.4
   2 H(+) + 3-methyl-2-oxobutanoate + Thiamine diphosphate <-> CO(2) + 2-Methyl-1-hydroxypropyl-TPP  (intracellular)
   Genes: RB2501_14694
   KEGG R07599

9. R07603, EC 1.2.4.4
   2 H(+) + (S)-3-methyl-2-oxovalerate + Thiamine diphosphate <-> CO(2) + 2-Methyl-1-hydroxybutyl-TPP  (intracellular)
   Genes: RB2501_14694 or RB2501_12642 or RB2501_14314
   KEGG R07603

10. R07604, EC 1.2.4.4
   H(+) + [Dihydrolipoyllysine-residue (2-methylpropanoyl)transferase] S-(2-methylbutanoyl)dihydrolipoyllysine + Thiamine diphosphate <-> 2-Methyl-1-hydroxybutyl-TPP + Enzyme N6-(lipoyl)lysine  (intracellular)
   Genes: RB2501_14694 or RB2501_12642 or RB2501_14314
   KEGG R07604

11. enzyme N6-(dihydrolipoyl)lysine:NAD+ oxidoreductase, EC 1.8.1.4
   H(+) + NADH(2-) + Enzyme N6-(lipoyl)lysine <-> dihydrolipoylprotein + NAD(+)  (intracellular)
   Genes: RB2501_12642 or RB2501_14314 or RB2501_01880 or RB2501_03900 or RB2501_03905 or RB2501_14694 or RB2501_03190 or RB2501_09640 or RB2501_09645
   KEGG R07618

12. (S)-2-methylbutanoyl-CoA:enzyme N6-(dihydrolipoyl)lysine S-(2-methylbutanoyl)transferase, EC 2.3.1.168
   dihydrolipoylprotein + 2-methylbutanoyl-CoA <-> CoA + [Dihydrolipoyllysine-residue (2-methylpropanoyl)transferase] S-(2-methylbutanoyl)dihydrolipoyllysine  (intracellular)
   Genes: RB2501_12642 or RB2501_14314 or RB2501_14694
   KEGG R03174

13. (S)-Methylmalonate semialdehyde:NAD+ oxidoreductase, EC 1.2.1.3
   H2O + NAD(+) + (S)-methylmalonate semialdehyde <-> 2 H(+) + NADH(2-) + methylmalonate(2-)  (intracellular)
   Genes: RB2501_07690
   KEGG R03869

14. L-leucine:NAD+ oxidoreductase (deaminating), EC 1.4.1.9
   H(+) + NADH(2-) + NH4(+) + 4-methyl-2-oxopentanoate <-> L-leucine zwitterion + H2O + NAD(+)  (intracellular)
   Genes: RB2501_11167 or RB2501_13634
   KEGG R01088

15. L-Leucine:2-oxoglutarate aminotransferase, EC 2.6.1.42, 2.6.1.6, 2.6.1.67
   4-methyl-2-oxopentanoate + L-glutamate <-> L-leucine zwitterion + 2-oxoglutarate  (intracellular)
   Genes: RB2501_11167 or RB2501_13634 or MetaCyc_GH7G_1584_MONOMER
   KEGG R01090

16. L-Valine:2-oxoglutarate aminotransferase, EC 2.6.1.42, 2.6.1.6
   3-methyl-2-oxobutanoate + L-glutamate <-> L-valine zwitterion + 2-oxoglutarate  (intracellular)
   Genes: RB2501_11167 or RB2501_13634 or MetaCyc_GH7G_1584_MONOMER
   KEGG R01214

17. L-Isoleucine:2-oxoglutarate aminotransferase, EC 2.6.1.42, 2.6.1.67
   2-oxoglutarate + L-isoleucine zwitterion <-> (S)-3-methyl-2-oxovalerate + L-glutamate  (intracellular)
   Genes: RB2501_11167 or RB2501_13634 or MetaCyc_GH7G_1584_MONOMER
   KEGG R02199

18. L-Isoleucine:oxygen oxidoreductase (deaminating), EC 1.4.3.2
   H2O + L-isoleucine zwitterion + dioxygen <-> NH4(+) + hydrogen peroxide + (S)-3-methyl-2-oxovalerate  (intracellular)
   Genes: RB2501_11167 or RB2501_13634
   KEGG R02197

19. L-Valine:NAD+ oxidoreductase(deaminating), EC 1.4.1.23, 1.4.1.9
   H(+) + NADH(2-) + NH4(+) + 3-methyl-2-oxobutanoate <-> L-valine zwitterion + H2O + NAD(+)  (intracellular)
   Genes: RB2501_11167 or RB2501_13634
   KEGG R01434

20. R07602, EC 1.2.4.4
   H(+) + [Dihydrolipoyllysine-residue (2-methylpropanoyl)transferase] S-(3-methylbutanoyl)dihydrolipoyllysine + Thiamine diphosphate <-> 3-Methyl-1-hydroxybutyl-TPP + Enzyme N6-(lipoyl)lysine  (intracellular)
   Genes: RB2501_14694
   KEGG R07602

21. R07601, EC 1.2.4.4
   2 H(+) + 4-methyl-2-oxopentanoate + Thiamine diphosphate <-> CO(2) + 3-Methyl-1-hydroxybutyl-TPP  (intracellular)
   Genes: RB2501_14694
   KEGG R07601

22. (R)-Methylmalonyl-CoA CoA-carbonylmutase, EC 5.4.99.2
   succinyl-CoA(5-) <-> (R)-methylmalonyl-CoA(5-)  (intracellular)
   Genes: RB2501_01600 or RB2501_01605 or RB2501_11102
   KEGG R00833

23. Methylmalonyl-CoA epimerase, EC 5.1.99.1
   (R)-methylmalonyl-CoA(5-) <-> (S)-methylmalonyl-CoA(5-)  (intracellular)
   Genes: RB2501_07035
   KEGG R02765